iCN718 strain model 1455315.5: Tyrosine metabolism
Organism: Acinetobacter baumannii strain 1455315.5
17 reactions and 39 genes.

reaction | equation | compartment | EC | gene rule | PMID
CMHMI: 5 carboxymethyl 2 hydroxymuconate delta isomerase | 5-Carboxymethyl-2-hydroxymuconate -> 5-Carboxy-2-oxohept-3-enedioate | cytosol | 5.3.3.10 | ABAYE1465 | -
MACACI: Maleylacetoacetate isomerase | 4 Maleylacetoacetate C8H6O6 -> 4 Fumarylacetoacetate C8H6O6 | cytosol | 5.2.1.2 | ABAYE0067 | -
FUMAC: Fumarylacetoacetase | 4 Fumarylacetoacetate C8H6O6 + H2O <-> Acetoacetate + Fumarate + H+ | cytosol | 3.7.1.2 | ABAYE0068 | -
34DHOXPEGOX: 3,4-Dihydroxyphenylethyleneglycol NAD+ oxidoreductase | 3,4-Dihydroxymandelaldehyde + H+ + NADH <-> 3,4-Dihydroxyphenylethyleneglycol + NAD+ | cytosol | 1.1.1.1 | ABAYE0763 or ABAYE1463 or ABAYE1522 or ABAYE1861 or p2ABAYE0004 or p3ABAYE0020 or p3ABAYE0024 | -
TYRTA: Tyrosine transaminase | 2-Oxoglutarate + L-Tyrosine <-> 3-(4-Hydroxyphenyl)pyruvate + L-Glutamate | cytosol | 2.6.1.1, 2.6.1.5, 2.6.1.57 | ABAYE3130 or ABAYE3795 or ABAYE0951 | -
34HPPOR: 4 Hydroxyphenylpyruvateoxygen oxidoreductase | 3-(4-Hydroxyphenyl)pyruvate + O2 -> CO2 + Homogentisate | cytosol | 1.13.11.27 | ABAYE0064 | -
HGENT | Homogentisate + NADPH + O2 <-> CO2 + Genald + NADP+ | cytosol | - | - | -
FBFM2 | NADH + O2 + Tyramine <-> Dopamine + NAD+ | cytosol | - | ABAYE0129 or ABAYE0435 or ABAYE2606 or ABAYE2614 | -
CAOPT3 | Dopamine + O2 <-> 3,4-Dihydroxyphenylacetaldehyde + Hydrogen peroxide + Ammonium | cytosol | - | tynA [ABAYE1710] | -
DPCHR | 2-L-Carboxy-2,3-dihydroindole-5,6-quinone + H+ <-> CO2 + Dopamine | cytosol | - | ABAYE1027 | -
DHI56 | CO2 + Dopamine <-> Dhi562 | cytosol | - | - | -
FBFM3 | 4-Hydroxyphenylacetaldehyde + NADPH + O2 <-> S)-4-Hydroxymandelonitrile + NADP+ | cytosol | - | ABAYE0129 or ABAYE0435 or ABAYE2606 or ABAYE2614 | -
FLAVO2 | H2O + H+ + 3-hydroxyphenylacetate + NADH + O2 <-> 3-4-Dihydroxyphenylacetate + NAD+ | cytosol | - | ABAYE3078 | -
HPA3MO: 4 hydroxyphenylacetate 3 monooxygenase nadh | 4-Hydroxyphenylacetate + H+ + NADH + O2 <-> 3-4-Dihydroxyphenylacetate + H2O + NAD+ | cytosol | 1.14.14.9 | ABAYE3078 | -
CAOPT2 | O2 + Tyramine <-> 4-Hydroxyphenylacetate + Hydrogen peroxide + Ammonium | cytosol | - | tynA [ABAYE1710] | -
OMP | N-methyltyraminium + S-Adenosyl-L-methionine <-> Hordenine + S-Adenosyl-L-homocysteine | cytosol | - | ABAYE0624 or ABAYE2481 or ABAYE2566 or ABAYE2771 or ABAYE2871 | -
BKCT | Glycine + 4 Hydroxyphenylacetyl CoA C29H42N7O18P3S <-> CoA + 4-Hydroxyphenylacetylglycine | cytosol | - | ABAYE0497 or ABAYE0625 or ABAYE1513 or ABAYE1675 or ABAYE1715 or ABAYE1811 or ABAYE2153 or ABAYE2367 or ABAYE2457 or ABAYE2483 or ABAYE3572 or ABAYE3588 or ABAYE3697 | -